Biosynthesis of nucleotide sugars - Lysobacter gummosus
KEGG pathway lgu01250
Organism: Lysobacter gummosus (Prokaryotes > Bacteria > other Gammaproteobacteria > Lysobacter)
Genes are placed on KEGG's reference pathway by orthology. The organism may not use every step.
Class: Pathway map

UDP-MurNAc biosynthesis, Fru-6P => UDP-MurNAc (module M00995, complete in this genome):
1. D-Fructose 6-phosphate => D-Glucosamine 6-phosphate. L-Glutamine + D-Fructose 6-phosphate <=> L-Glutamate + D-Glucosamine 6-phosphate (R00768, EC 2.6.1.16). Catalysed by glutamine---fructose-6-phosphate transaminase (isomerizing): LG3211_0129, glmS (LG3211_0738), glmS (LG3211_4644).
2. D-Glucosamine 6-phosphate => alpha-D-Glucosamine 1-phosphate. alpha-D-Glucosamine 1-phosphate <=> D-Glucosamine 6-phosphate (R02060, EC 5.4.2.10). Catalysed by phosphoglucosamine mutase: glmM (LG3211_2190).
3. alpha-D-Glucosamine 1-phosphate => N-Acetyl-alpha-D-glucosamine 1-phosphate. Acetyl-CoA + alpha-D-Glucosamine 1-phosphate <=> CoA + N-Acetyl-alpha-D-glucosamine 1-phosphate (R05332, EC 2.3.1.157). Catalysed by bifunctional UDP-N-acetylglucosamine pyrophosphorylase / glucosamine-1-phosphate N-acetyltransferase: glmU (LG3211_0723).
4. N-Acetyl-alpha-D-glucosamine 1-phosphate => UDP-N-acetyl-alpha-D-glucosamine. UTP + N-Acetyl-alpha-D-glucosamine 1-phosphate <=> Diphosphate + UDP-N-acetyl-alpha-D-glucosamine (R00416, EC 2.7.7.23). Catalysed by bifunctional UDP-N-acetylglucosamine pyrophosphorylase / glucosamine-1-phosphate N-acetyltransferase: glmU.
5. UDP-N-acetyl-alpha-D-glucosamine => UDP-N-acetyl-3-(1-carboxyvinyl)-D-glucosamine. Phosphoenolpyruvate + UDP-N-acetyl-alpha-D-glucosamine <=> UDP-N-acetyl-3-(1-carboxyvinyl)-D-glucosamine + Orthophosphate (R00660, EC 2.5.1.7). Catalysed by UDP-N-acetylglucosamine 1-carboxyvinyltransferase: murA (LG3211_1244).
6. UDP-N-acetyl-3-(1-carboxyvinyl)-D-glucosamine => UDP-N-acetylmuramate. UDP-N-acetylmuramate + NAD+ <=> UDP-N-acetyl-3-(1-carboxyvinyl)-D-glucosamine + NADH + H+ (R03191, EC 1.3.1.98). Catalysed by UDP-N-acetylmuramate dehydrogenase: murB (LG3211_1794). Alternatively: UDP-N-acetylmuramate + NADP+ <=> UDP-N-acetyl-3-(1-carboxyvinyl)-D-glucosamine + NADPH + H+ (R03192, EC 1.3.1.98). Catalysed by UDP-N-acetylmuramate dehydrogenase: murB.

CMP-KDO biosynthesis, ribulose-5P => CMP-KDO (module M00063, complete in this genome):
1. D-Ribulose 5-phosphate => D-Arabinose 5-phosphate. D-Arabinose 5-phosphate <=> D-Ribulose 5-phosphate (R01530, EC 5.3.1.13). Catalysed by arabinose-5-phosphate isomerase: LG3211_1242.
2. D-Arabinose 5-phosphate => 3-Deoxy-D-manno-octulosonate 8-phosphate. 3-Deoxy-D-manno-octulosonate 8-phosphate + Orthophosphate <=> Phosphoenolpyruvate + D-Arabinose 5-phosphate + H2O (R03254, EC 2.5.1.55). Catalysed by 2-dehydro-3-deoxyphosphooctonate aldolase (KDO 8-P synthase): kdsA (LG3211_1506).
3. 3-Deoxy-D-manno-octulosonate 8-phosphate => 3-Deoxy-D-manno-octulosonate. 3-Deoxy-D-manno-octulosonate 8-phosphate + H2O <=> 3-Deoxy-D-manno-octulosonate + Orthophosphate (R03350, EC 3.1.3.45). Catalysed by 3-deoxy-D-manno-octulosonate 8-phosphate phosphatase (KDO 8-P phosphatase): LG3211_1241.
4. 3-Deoxy-D-manno-octulosonate => CMP-3-deoxy-D-manno-octulosonate. CTP + 3-Deoxy-D-manno-octulosonate <=> Diphosphate + CMP-3-deoxy-D-manno-octulosonate (R03351, EC 2.7.7.38). Catalysed by 3-deoxy-manno-octulosonate cytidylyltransferase (CMP-KDO synthetase): kdsB (LG3211_3040).

dTDP-L-Rha biosynthesis, Glc-1P => dTDP-L-Rha (module M00793, complete in this genome):
1. D-Glucose 1-phosphate => dTDP-glucose. dTTP + D-Glucose 1-phosphate <=> Diphosphate + dTDP-glucose (R02328, EC 2.7.7.24). Catalysed by glucose-1-phosphate thymidylyltransferase: rfbA (LG3211_3656).
2. dTDP-glucose => dTDP-4-oxo-6-deoxy-D-glucose. dTDP-glucose <=> dTDP-4-oxo-6-deoxy-D-glucose + H2O (R06513, EC 4.2.1.46). Catalysed by dTDP-glucose 4,6-dehydratase: rfbB (LG3211_3657).
3. dTDP-4-oxo-6-deoxy-D-glucose <=> dTDP-4-dehydro-beta-L-rhamnose (R06514, EC 5.1.3.13). Catalysed by dTDP-4-dehydrorhamnose 3,5-epimerase: rfbC (LG3211_3655).
4. dTDP-4-dehydro-beta-L-rhamnose => dTDP-L-rhamnose. dTDP-L-rhamnose + NADP+ <=> dTDP-4-dehydro-beta-L-rhamnose + NADPH + H+ (R02777, EC 1.1.1.133). Catalysed by dTDP-4-dehydrorhamnose reductase: rfbD (LG3211_3654).

UDP-MurNAc biosynthesis, anhMurNAc => UDP-MurNAc (module M00996, complete in this genome):
1. 1,6-Anhydro-N-acetyl-beta-muramate => N-Acetylmuramic acid 6-phosphate. ATP + 1,6-Anhydro-N-acetyl-beta-muramate + H2O <=> ADP + N-Acetylmuramic acid 6-phosphate (R12755, EC 2.7.1.170). Catalysed by anhydro-N-acetylmuramic acid kinase: anmK (LG3211_0451).
2. N-Acetylmuramic acid 6-phosphate => N-Acetylmuramate. N-Acetylmuramic acid 6-phosphate + H2O <=> N-Acetylmuramate + Orthophosphate (R11785, EC 3.1.3.105). Catalysed by N-acetyl-D-muramate 6-phosphate phosphatase: gph (LG3211_1873).
3. N-Acetylmuramate => N-Acetylmuramic acid alpha-1-phosphate. N-Acetylmuramate + ATP <=> N-Acetylmuramic acid alpha-1-phosphate + ADP (R11024, EC 2.7.1.221). Catalysed by N-acetylmuramate 1-kinase: LG3211_1272.
4. N-Acetylmuramic acid alpha-1-phosphate => UDP-N-acetylmuramate. N-Acetylmuramic acid alpha-1-phosphate + UTP <=> UDP-N-acetylmuramate + Diphosphate (R11025, EC 2.7.7.99). Catalysed by N-acetyl-alpha-D-muramate 1-phosphate uridylyltransferase: LG3211_1271.

UDP-Glc biosynthesis, Glc => UDP-Glc (module M00549, complete in this genome):
1. alpha-D-Glucose => alpha-D-Glucose 6-phosphate. ATP + alpha-D-Glucose <=> ADP + alpha-D-Glucose 6-phosphate (R01786, EC 2.7.1.2). Catalysed by glucokinase: LG3211_0172, glk (LG3211_2769), glk (LG3211_3659).
2. alpha-D-Glucose 6-phosphate => D-Glucose 1-phosphate. D-Glucose 1-phosphate <=> alpha-D-Glucose 6-phosphate (R00959, EC 5.4.2.2). Catalysed by phosphoglucomutase: pgm (LG3211_2489); phosphomannomutase / phosphoglucomutase: LG3211_0444.
3. D-Glucose 1-phosphate => UDP-glucose. UTP + D-Glucose 1-phosphate <=> Diphosphate + UDP-glucose (R00289, EC 2.7.7.9). Catalysed by UTP--glucose-1-phosphate uridylyltransferase: galU (LG3211_2906).

GDP-Man biosynthesis, Fru-6P => GDP-Man (module M01000, complete in this genome):
1. D-Fructose 6-phosphate <=> D-Mannose 6-phosphate. D-Mannose 6-phosphate <=> D-Fructose 6-phosphate (R00772, EC 5.3.1.8). Catalysed by mannose-1-phosphate guanylyltransferase / mannose-6-phosphate isomerase: LG3211_4164.
2. D-Mannose 6-phosphate <=> D-Mannose 1-phosphate (R01818, EC 5.4.2.8). Catalysed by phosphomannomutase / phosphoglucomutase: LG3211_0444.
3. D-Mannose 1-phosphate => GDP-mannose. GTP + D-Mannose 1-phosphate <=> Diphosphate + GDP-mannose (R00885, EC 2.7.7.13). Catalysed by mannose-1-phosphate guanylyltransferase / mannose-6-phosphate isomerase: LG3211_4164.

GDP-D-Rha biosynthesis, GDP-Man => GDP-D-Rha (module M01018, complete in this genome):
1. GDP-mannose => GDP-4-dehydro-6-deoxy-D-mannose. GDP-mannose <=> GDP-4-dehydro-6-deoxy-D-mannose + H2O (R00888, EC 4.2.1.47). Catalysed by GDPmannose 4,6-dehydratase: gmd (LG3211_4184).
2. GDP-4-dehydro-6-deoxy-D-mannose => GDP-6-deoxy-D-mannose. GDP-6-deoxy-D-mannose + NAD+ <=> GDP-4-dehydro-6-deoxy-D-mannose + NADH + H+ (R03397, EC 1.1.1.281). Catalysed by GDP-4-dehydro-6-deoxy-D-mannose reductase: LG3211_4185. Alternatively: GDP-6-deoxy-D-mannose + NADP+ <=> GDP-4-dehydro-6-deoxy-D-mannose + NADPH + H+ (R03399, EC 1.1.1.281). Catalysed by GDP-4-dehydro-6-deoxy-D-mannose reductase: LG3211_4185.

UDP-GlcA/GalA biosynthesis, UDP-Glc => UDP-GlcA => UDP-GalA (module M00999, complete in this genome):
1. UDP-glucose => UDP-glucuronate. UDP-glucose + H2O + 2 NAD+ <=> UDP-glucuronate + 2 NADH + 2 H+ (R00286, EC 1.1.1.22). Catalysed by UDPglucose 6-dehydrogenase: LG3211_2702.
2. UDP-glucuronate <=> UDP-D-galacturonate (R01385, EC 5.1.3.6). Catalysed by UDP-glucuronate 4-epimerase: LG3211_5113.

UDP-ManNAcA biosynthesis, UDP-GlcNAc => UDP-ManNAcA (module M01014, complete in this genome):
1. UDP-N-acetyl-alpha-D-glucosamine <=> UDP-N-acetyl-D-mannosamine (R00420, EC 5.1.3.14). Catalysed by UDP-N-acetylglucosamine 2-epimerase (non-hydrolysing): LG3211_4633.
2. UDP-N-acetyl-D-mannosamine => UDP-N-acetyl-D-mannosaminouronate. UDP-N-acetyl-D-mannosamine + 2 NAD+ + H2O <=> UDP-N-acetyl-D-mannosaminouronate + 2 NADH + 2 H+ (R03317, EC 1.1.1.336). Catalysed by UDP-N-acetyl-D-mannosaminuronic acid dehydrogenase: LG3211_4634.

UDP-GalNAcA biosynthesis, UDP-GlcNAc => UDP-GalNAcA (module M01036, partly present):
1. UDP-N-acetyl-alpha-D-glucosamine => UDP-N-acetyl-2-amino-2-deoxy-D-glucuronate. UDP-N-acetyl-alpha-D-glucosamine + 2 NAD+ + H2O <=> UDP-N-acetyl-2-amino-2-deoxy-D-glucuronate + 2 NADH + 2 H+ (R00421, EC 1.1.1.136). Catalysed by UDP-N-acetyl-D-glucosamine/UDP-N-acetyl-D-galactosamine dehydrogenase: LG3211_3013.
2. UDP-N-acetyl-2-amino-2-deoxy-D-glucuronate <=> UDP-N-acetyl-D-galactosaminuronic acid. Reaction R08706. No gene is listed for this step.
3. From the substrate of step 1: UDP-N-acetyl-alpha-D-glucosamine <=> UDP-N-acetyl-D-galactosamine. Reaction R00418. No gene is listed for this step.
4. UDP-N-acetyl-D-galactosamine => UDP-N-acetyl-D-galactosaminuronic acid. UDP-N-acetyl-D-galactosamine + 2 NAD+ + H2O <=> UDP-N-acetyl-D-galactosaminuronic acid + 2 NADH + 2 H+ (R06894, EC 1.1.1.-). Catalysed by UDP-N-acetyl-D-glucosamine/UDP-N-acetyl-D-galactosamine dehydrogenase: LG3211_3013.

Further reactions:
- UDP-glucose <=> UDP-alpha-D-galactose (R00291, EC 5.1.3.2). Catalysed by UDP-glucose 4-epimerase: LG3211_3020, galE (LG3211_3665), galE (LG3211_3853).
- alpha-D-Glucose 6-phosphate <=> D-Fructose 6-phosphate (R13199, EC 5.3.1.9). Catalysed by glucose-6-phosphate isomerase: pgi (LG3211_3165).
- N-Acetyl-D-glucosamine => N-Acetyl-alpha-D-glucosamine 1-phosphate. N-Acetyl-D-glucosamine + ATP <=> N-Acetyl-alpha-D-glucosamine 1-phosphate + ADP (R08968, EC 2.7.1.162, 2.7.1.-). Catalysed by N-acetylmuramate 1-kinase: LG3211_1272.
- D-Fructose => D-Fructose 6-phosphate. ATP + D-Fructose <=> ADP + D-Fructose 6-phosphate (R00760, EC 2.7.1.4). Catalysed by fructokinase: frk1 (LG3211_4919).

Modules complete in this genome:
- CMP-KDO biosynthesis, ribulose-5P => CMP-KDO (M00063)
- UDP-Glc biosynthesis, Glc => UDP-Glc (M00549)
- dTDP-L-Rha biosynthesis, Glc-1P => dTDP-L-Rha (M00793)
- UDP-GlcNAc biosynthesis, prokaryotes, Fru-6P => UDP-GlcNAc (M00909)
- UDP-MurNAc biosynthesis, Fru-6P => UDP-MurNAc (M00995)
- UDP-GlcA/GalA biosynthesis, UDP-Glc => UDP-GlcA => UDP-GalA (M00999)
- UDP-ManNAcA biosynthesis, UDP-GlcNAc => UDP-ManNAcA (M01014)
- UDP-MurNAc biosynthesis, anhMurNAc => UDP-MurNAc (M00996)
- GDP-Man biosynthesis, Fru-6P => GDP-Man (M01000)
- GDP-D-Rha biosynthesis, GDP-Man => GDP-D-Rha (M01018)
